GCA_000018045.1 (dienerlab/2026_strain_course): pyruvate decarboxylation to acetyl CoA
Organism: an organism or community that the file does not name
9 reactions and 17 genes.

1. pyruvate:thiamin diphosphate acetaldehydetransferase (decarboxylating) (rxn00011_c0), EC 2.2.1.6
   H+ + Pyruvate + TPP → CO2 + 2-Hydroxyethyl-ThPP  (cytosol)
   Genes: (CP000822_1_11 or CP000822_1_1826 or CP000822_1_2746 or CP000822_1_88) and CP000822_1_2745
   KEGG R00014; MetaNetX MNXR102428

2. pyruvate:NAD+ 2-oxidoreductase (CoA-acetylating) (rxn00154_c0), EC 1.2.1.104
   Pyruvate + NAD + CoA → CO2 + NADH + Acetyl-CoA  (cytosol)
   Genes: CP000822_1_2710
   KEGG R00209; MetaNetX MNXR102425

3. acetyl-CoA:enzyme N6-(dihydrolipoyl)lysine S-acetyltransferase (rxn01871_c0), EC 2.3.1.12
   Acetyl-CoA + Dihydrolipoamide ⇌ CoA + S-Acetyldihydrolipoamide  (cytosol)
   Genes: CP000822_1_2008 or CP000822_1_2709 or CP000822_1_3210
   MetaNetX MNXR102430

4. glycine synthase (rxn00908_c0), EC 1.4.4.2
   NAD + Glycine + Tetrahydrofolate → CO2 + NH3 + NADH + 5-10-Methylenetetrahydrofolate  (cytosol)
   Genes: CP000822_1_3544 or CP000822_1_3539
   KEGG R01221; MetaNetX MNXR100330

5. Dihydrolipoamide:NAD+ oxidoreductase (rxn01241_c0), EC 1.8.1.4
   NAD + Dihydrolipoamide ⇌ H+ + NADH + Lipoamide  (cytosol)
   Genes: CP000822_1_2518 or CP000822_1_2708 or CP000822_1_3209 or CP000822_1_4114
   KEGG R01698; MetaNetX MNXR100066

6. 2-oxoadipate dehydrogenase complex (rxn01418_c0), EC 1.2.4.2
   H+ + NAD + CoA + 2-Oxoadipate → CO2 + NADH + Glutaryl-CoA  (cytosol)
   Genes: CP000822_1_2008 or CP000822_1_2009 or CP000822_1_2518 or CP000822_1_2708 or CP000822_1_3209 or CP000822_1_3210 or CP000822_1_3211 or CP000822_1_4114
   KEGG R01933; MetaNetX MNXR94818

7. dihydrolipoylprotein:NAD+ oxidoreductase (rxn06493_c0), EC 1.8.1.4
   NAD + Dihydrolipolprotein ⇌ H+ + NADH + Lipoylprotein  (cytosol)
   Genes: CP000822_1_2518 or CP000822_1_2708 or CP000822_1_3209 or CP000822_1_4114
   KEGG R03815; MetaNetX MNXR100069

8. 2-Oxoglutarate dehydrogenase complex (rxn08094_c0), EC 1.2.4.2
   NAD + 2-Oxoglutarate + CoA → CO2 + NADH + Succinyl-CoA  (cytosol)
   Genes: CP000822_1_2008 or CP000822_1_2009 or CP000822_1_2518 or CP000822_1_2708 or CP000822_1_3209 or CP000822_1_3210 or CP000822_1_3211 or CP000822_1_4114
   KEGG R08549; MetaNetX MNXR95655

9. enzyme N6-(dihydrolipoyl)lysine:NAD+ oxidoreductase (rxn15694_c0), EC 1.8.1.4
   NAD + Dihydrolipoamide-E ⇌ H+ + NADH + Enzyme N6-(lipoyl)lysine  (cytosol)
   Genes: CP000822_1_2518 or CP000822_1_2708 or CP000822_1_3209 or CP000822_1_4114